Nucleotides in an organism or community that the file does not name
Subsystem of SRR9222246.asm1 (Gibbons-Lab/2021_microbiome_course_data), a genome-scale metabolic model of an organism or community that the file does not name. It holds 5 reactions and 3 genes.
The model file names no subsystems; reactions are grouped by the subsystem or pathway that their identifiers have in BiGG, VMH, KEGG or MetaCyc, so a group may be only a fragment of its pathway.

1. Adenylate kinase (d form) (ADKd)
   DAMP + DATP <=> 2 DADP  (cytosol)
   Genes: k141_15_8

2. ADPglucose diphosphatase (ADPGLC), EC 3.6.1.13, 3.6.1.21, 3.6.1.9
   ADPglucose + H2O => AMP + D-Glucose 1-phosphate + 2 H+  (cytosol)
   Genes: k141_45_8

3. Adenylate kinase (CPK1)
   CMP + CTP <=> 2 CDP  (cytosol)
   Genes: k141_15_8

4. Adenylate kinase (CYTK2_1)
   CTP + DCMP <=> CDP + DCDP  (cytosol)
   Genes: k141_15_8

5. Sulfate adenylyltransferase (SADT), EC 2.7.7.4
   ATP + H+ + Sulfate => Adenosine 5'-phosphosulfate + Diphosphate  (cytosol)
   Genes: k141_46_1